Achromobacter xylosoxidans GCA_022444285.1 (cristalzucsd/Achromobacter_xylosoxidans): Purine and Pyrimidine Biosynthesis
Organism: Achromobacter xylosoxidans
27 reactions and 22 genes.
The model file names no subsystems; reactions are grouped by the subsystem or pathway that their identifiers have in BiGG, VMH, KEGG or MetaCyc, so a group may be only a fragment of its pathway.

reaction | equation | compartment | EC | gene rule | PMID
DHORTS: Dihydroorotase | (S)-Dihydroorotate + H2O <-> H+ + N-Carbamoyl-L-aspartate | cytoplasm | 3.5.2.3 | G_MCH1989537__46__1 [MCH1989537.1] | -
OMPDC: Orotidine-5'-phosphate decarboxylase | H+ + Orotidine 5'-phosphate -> UMP + CO2 | cytoplasm | 4.1.1.23 | G_MCH1984748__46__1 [MCH1984748.1] | -
ORPT: Orotate phosphoribosyltransferase | Orotidine 5'-phosphate + Diphosphate <-> 5-Phospho-alpha-D-ribose 1-diphosphate + Orotate | cytoplasm | 2.4.2.10 | G_MCH1990476__46__1 [MCH1990476.1] | -
GLUPRT: Glutamine phosphoribosyldiphosphate amidotransferase | L-Glutamine + H2O + 5-Phospho-alpha-D-ribose 1-diphosphate -> Diphosphate + L-Glutamate + 5-Phospho-beta-D-ribosylamine | cytoplasm | 2.4.2.14 | G_MCH1987897__46__1 [MCH1987897.1] or G_MCH1987897__46__1 [MCH1987897.1] | -
PRAGSr: Phosphoribosylglycinamide synthase | ATP + Glycine + 5-Phospho-beta-D-ribosylamine <-> H+ + ADP + Phosphate + N1-(5-Phospho-D-ribosyl)glycinamide | cytoplasm | 6.3.4.13 | G_MCH1990010__46__1 [MCH1990010.1] | -
GARFT: Phosphoribosylglycinamide formyltransferase | 10-Formyltetrahydrofolate + N1-(5-Phospho-D-ribosyl)glycinamide <-> H+ + 5,6,7,8-Tetrahydrofolate + N2-Formyl-N1-(5-phospho-D-ribosyl)glycinamide | cytoplasm | 2.1.2.2 | G_MCH1984873__46__1 [MCH1984873.1] | -
PRFGS: Phosphoribosylformylglycinamidine synthase | ATP + L-Glutamine + H2O + N2-Formyl-N1-(5-phospho-D-ribosyl)glycinamide -> 2-(Formamido)-N1-(5-phospho-D-ribosyl)acetamidine + H+ + ADP + Phosphate + L-Glutamate | cytoplasm | 6.3.5.3 | G_MCH1987630__46__1 [MCH1987630.1] or G_MCH1987630__46__1 [MCH1987630.1] | -
PRAIS: Phosphoribosylaminoimidazole synthase | 2-(Formamido)-N1-(5-phospho-D-ribosyl)acetamidine + ATP -> 2 H+ + ADP + 5-amino-1-(5-phospho-D-ribosyl)imidazole + Phosphate | cytoplasm | 6.3.3.1 | G_MCH1989699__46__1 [MCH1989699.1] | -
AIRC2: Phosphoribosylaminoimidazole carboxylase | 5-amino-1-(5-phospho-D-ribosyl)imidazole + ATP + Bicarbonate -> H+ + ADP + Phosphate + 5-phosphoribosyl-5-carboxyaminoimidazole | cytoplasm | 6.3.4.18 | G_MCH1987646__46__1 [MCH1987646.1] | -
AIRC3: Phosphoribosylaminoimidazole carboxylase (mutase rxn) | 5-amino-1-(5-phospho-D-ribosyl)imidazole-4-carboxylate <-> 5-phosphoribosyl-5-carboxyaminoimidazole | cytoplasm | 5.4.99.18 | G_MCH1987647__46__1 [MCH1987647.1] | -
AICART: Phosphoribosylaminoimidazolecarboxamide formyltransferase | 10-Formyltetrahydrofolate + 5-Amino-1-(5-Phospho-D-ribosyl)imidazole-4-carboxamide <-> 5,6,7,8-Tetrahydrofolate + 5-Formamido-1-(5-phospho-D-ribosyl)imidazole-4-carboxamide | cytoplasm | 2.1.2.3 | G_MCH1988511__46__1 [MCH1988511.1] | -
IMPC: IMP cyclohydrolase | IMP + H2O <-> 5-Formamido-1-(5-phospho-D-ribosyl)imidazole-4-carboxamide | cytoplasm | 2.1.2.3, 3.5.4.10 | G_MCH1988511__46__1 [MCH1988511.1] | -
GART: GAR transformylase-T | ATP + Formate + N1-(5-Phospho-D-ribosyl)glycinamide -> H+ + ADP + Phosphate + N2-Formyl-N1-(5-phospho-D-ribosyl)glycinamide | cytoplasm | 2.1.2.- | G_MCH1989324__46__1 [MCH1989324.1] | -
DHORD2: Dihydoorotic acid dehydrogenase (quinone8) | (S)-Dihydroorotate + Ubiquinone-8 -> Ubiquinol-8 + Orotate | cytoplasm | - | G_MCH1988481__46__1 [MCH1988481.1] | -
CTPS2: CTP synthase (glutamine) | ATP + UTP + L-Glutamine + H2O -> 2 H+ + CTP + ADP + Phosphate + L-Glutamate | cytoplasm | 6.3.4.2 | G_MCH1990330__46__1 [MCH1990330.1] | -
ASPCT: Aspartate carbamoyltransferase | L-Aspartate + Carbamoyl phosphate -> H+ + Phosphate + N-Carbamoyl-L-aspartate | cytoplasm | 2.1.3.2 | G_MCH1987514__46__1 [MCH1987514.1] or G_MCH1988098__46__1 [MCH1988098.1] | -
PRASCSi: Phosphoribosylaminoimidazolesuccinocarboxamide synthase | L-Aspartate + 5-amino-1-(5-phospho-D-ribosyl)imidazole-4-carboxylate + ATP -> H+ + ADP + Phosphate + (S)-2-[5-Amino-1-(5-phospho-D-ribosyl)imidazole-4-carboxamido]succinate | cytoplasm | 6.3.2.6 | G_MCH1987650__46__1 [MCH1987650.1] | -
ADSL2r: Adenylosuccinate lyase | (S)-2-[5-Amino-1-(5-phospho-D-ribosyl)imidazole-4-carboxamido]succinate <-> 5-Amino-1-(5-Phospho-D-ribosyl)imidazole-4-carboxamide + Fumarate | cytoplasm | 4.3.2.2 | G_MCH1989895__46__1 [MCH1989895.1] | -
ADSL1r: Adenylsuccinate lyase | N6-(1,2-Dicarboxyethyl)-AMP <-> Fumarate + AMP | cytoplasm | 4.3.2.2 | G_MCH1989895__46__1 [MCH1989895.1] | -
DHORDfum: Fumarate dependent DHORD | (S)-Dihydroorotate + Fumarate -> Orotate + Succinate | cytoplasm | 1.3.98.1 | - | -
PNSPA: Purine Nucleoside Phorphoramidase | GMP-N-?-(N-?-acetyl lysine methyl ester) 5'-phosphoramidate + H2O -> N-?-acetyl lysine methyl ester + GMP | cytoplasm | - | G_MCH1989780__46__1 [MCH1989780.1] | -
GMPR: GMP reductase | 2 H+ + GMP + NADPH -> IMP + Ammonium + NADP+ | cytoplasm | 1.7.1.7 | G_MCH1987442__46__1 [MCH1987442.1] | -
IMPD: IMP dehydrogenase | IMP + NAD+ + H2O -> H+ + Xanthosine 5'-phosphate + NADH | cytoplasm | 1.1.1.205 | G_MCH1987442__46__1 [MCH1987442.1] | -
GMPS2: GMP synthase | ATP + L-Glutamine + Xanthosine 5'-phosphate + H2O -> 2 H+ + Diphosphate + L-Glutamate + GMP + AMP | cytoplasm | 6.3.5.2 | G_MCH1987441__46__1 [MCH1987441.1] | -
GMPS: GMP synthase | Ammonium + ATP + Xanthosine 5'-phosphate -> 2 H+ + Diphosphate + GMP + AMP | cytoplasm | 6.3.5.2 | G_MCH1987441__46__1 [MCH1987441.1] | -
ADSS: Adenylosuccinate synthase | L-Aspartate + IMP + GTP -> 2 H+ + Phosphate + GDP + N6-(1,2-Dicarboxyethyl)-AMP | cytoplasm | 6.3.4.4 | G_MCH1985465__46__1 [MCH1985465.1] | -
DHORD5: Dihydroorotic acid (menaquinone-8) | (S)-Dihydroorotate + Menaquinone 8 -> Menaquinol 8 + Orotate | cytoplasm | - | - | -

Genes: G_MCH1989537__46__1, G_MCH1984748__46__1, G_MCH1990476__46__1, G_MCH1988511__46__1, G_MCH1987442__46__1, G_MCH1987647__46__1, G_MCH1989895__46__1, G_MCH1988481__46__1, G_MCH1990330__46__1, G_MCH1985465__46__1, G_MCH1987514__46__1, G_MCH1988098__46__1, G_MCH1987441__46__1, G_MCH1990010__46__1, G_MCH1987630__46__1, G_MCH1987646__46__1, G_MCH1987650__46__1, G_MCH1989699__46__1, G_MCH1989780__46__1, G_MCH1984873__46__1, G_MCH1989324__46__1, G_MCH1987897__46__1